Valine, leucine and isoleucine biosynthesis in an organism or community that the file does not name
Subsystem of outputD (diCenzo-GC/Tn-Core), a genome-scale metabolic model of an organism or community that the file does not name. It holds 9 reactions and 6 genes.
The model file names no subsystems; reactions are grouped by the subsystem or pathway that their identifiers have in BiGG, VMH, KEGG or MetaCyc, so a group may be only a fragment of its pathway.

reaction | equation | compartment | EC | gene rule | PMID
rxn00902_c0: 3-Carboxy-3-hydroxy-4-methylpentanoate 3-methyl-2-oxobutanoate-lyase | Acetyl-CoA + H2O + 3-Methyl-2-oxobutanoate -> H+ + CoA + 2-Isopropylmalate | cytosol | 2.3.3.13, 4.1.3.12 | smc02717 | -
rxn02789_c0: 2-Isopropylmalate hydro-lyase | 2-Isopropylmalate <-> H2O + 2-Isopropylmaleate | cytosol | 4.2.1.33 | smc03795 or smc03823 | -
rxn02811_c0: 3-Isopropylmalate hydro-lyase | 3-Isopropylmalate <-> H2O + 2-Isopropylmaleate | cytosol | 4.2.1.33 | smc03823 and smc03795 | -
rxn03437_c0: 2 3 Dihydroxy 3 methylpentanoate hydro lyase | 2,3-Dihydroxy-3-methylvalerate -> H2O + 3MOP | cytosol | 4.2.1.9 | smc04045 | -
rxn03062_c0: 3-Isopropylmalate:NAD+ oxidoreductase | NAD + 3-Isopropylmalate <-> H+ + NADH + 2-isopropyl-3-oxosuccinate | cytosol | 1.1.1.85 | smc04405 | -
rxn01208_c0: 2-Oxo-4-methyl-3-carboxypentanoate decarboxylation | H+ + 2-isopropyl-3-oxosuccinate -> CO2 + 4MOP | cytosol | - | none (spontaneous) | -
rxn03435_c0: 2 3 Dihydroxy 3 methylpentanoate NADP oxidoreductase | NADP + 2,3-Dihydroxy-3-methylvalerate <-> H+ + NADPH + (R)-3-Hydroxy-3-methyl-2-oxopentanoate | cytosol | 1.1.1.86 | smc04346 | -
rxn03436_c0: (S)-2-Aceto-2-hydroxybutanoate:NADP+ oxidoreductase (isomerizing) | 2-Aceto-2-hydroxybutanoate <-> (R)-3-Hydroxy-3-methyl-2-oxopentanoate | cytosol | 1.1.1.86, 5.4.99.3 | smc04346 | -
rxn03068_c0: 2 3 Dihydroxy 3 methylbutanoate NADP oxidoreductase | NADP + 2,3-Dihydroxy-isovalerate <-> H+ + NADPH + 2-Oxo-3-hydroxyisovalerate | cytosol | 1.1.1.86 | smc04346 | -

Genes: smc02717, smc04045, smc04405, smc04346, smc03795, smc03823